One subsystem of SRR22360830_bin.22 (ParkinsonLab/Chicken_microbiome), a genome-scale metabolic model of an organism or community that the file does not name: 7 reactions and 3 genes.
The model file names no subsystems; reactions are grouped by the subsystem or pathway that their identifiers have in BiGG, VMH, KEGG or MetaCyc, so a group may be only a fragment of its pathway.

- H+ + NADH + Glycerone-phosphate => NAD + Glycerol-3-phosphate in the cytosol. sn-Glycerol-3-phosphate:NAD+ 2-oxidoreductase (EC 1.1.1.8), encoded by k141_87460_2091_1147.
- H+ + NADPH + Glycerone-phosphate => NADP + Glycerol-3-phosphate in the cytosol. sn-Glycerol-3-phosphate:NADP+ 2-oxidoreductase (EC 1.1.1.94), encoded by k141_87460_2088_1123.
- Glucose-1-phosphate <=> D-glucose-6-phosphate in the cytosol. alpha-D-Glucose 1-phosphate 1,6-phosphomutase (EC 5.4.2.2, 2.7.5.1), encoded by k141_53670_11005_9668.
- Ribose 1-phosphate <=> ribose-5-phosphate in the cytosol. D-Ribose 1,5-phosphomutase (EC 5.4.2.2, 2.7.5.1), encoded by k141_53670_11005_9668.
- alpha-D-Hexose 1-phosphate <=> alpha-D-Hexose 6-phosphate in the cytosol. alpha-D-Hexose 1-phosphate 1,6-phosphomutase (EC 5.4.2.2, 2.7.5.1), encoded by k141_53670_11005_9668.
- Glucose-1-phosphate <=> beta-D-Glucose 6-phosphate in the cytosol. alpha-D-glucose 1,6-phosphomutase (EC 5.4.2.2, 2.7.5.1), encoded by k141_53670_11005_9668.
- Ribose 1-phosphate <=> alpha-D-Ribose 5-phosphate in the cytosol. D-Ribose 1,5-phosphomutase (EC 5.4.2.2, 2.7.5.1), encoded by k141_53670_11005_9668.

Subsystem: glucosylglycerol biosynthesis